SRR9219958.asm1 (Gibbons-Lab/2021_microbiome_course_data): Purine and Pyrimidine Biosynthesis
Organism: an organism or community that the file does not name
29 reactions and 33 genes.
The model file names no subsystems; reactions are grouped by the subsystem or pathway that their identifiers have in BiGG, VMH, KEGG or MetaCyc, so a group may be only a fragment of its pathway.

- 5-amino-1-(5-phospho-D-ribosyl)imidazole-4-carboxylate <-> 5-phosphoribosyl-5-carboxyaminoimidazole in the cytosol. Phosphoribosylaminoimidazole carboxylase (mutase rxn) (EC 5.4.99.18), encoded by k141_74_70 or k141_74_74.
- L-Aspartate + Carbamoyl phosphate -> N-Carbamoyl-L-aspartate + H+ + Phosphate in the cytosol. Aspartate carbamoyltransferase (EC 2.1.3.2), encoded by k141_70_10 or k141_70_11 or k141_70_8 or (k141_70_10 and k141_70_11).
- (S)-Dihydroorotate + H2O <-> N-Carbamoyl-L-aspartate + H+ in the cytosol. Dihydroorotase (EC 3.5.2.3), encoded by k141_23_20 or k141_70_10 or k141_70_11.
- ATP + L-Glutamine + H2O + UTP -> ADP + CTP + L-Glutamate + 2 H+ + Phosphate in the cytosol. CTP synthase (glutamine) (EC 6.3.4.2), encoded by k141_79_9.
- (S)-Dihydroorotate + Ubiquinone-8 -> Orotate + Ubiquinol-8 in the cytosol. Dihydoorotic acid dehydrogenase (quinone8), encoded by k141_70_6 or k141_70_7 or (k141_70_6 and k141_70_7).
- Orotidine 5'-phosphate + Diphosphate <-> Orotate + 5-Phospho-alpha-D-ribose 1-diphosphate in the cytosol. Orotate phosphoribosyltransferase (EC 2.4.2.10), encoded by k141_70_4.
- L-Glutamine + H2O + 5-Phospho-alpha-D-ribose 1-diphosphate -> L-Glutamate + Diphosphate + 5-Phospho-beta-D-ribosylamine in the cytosol. Glutamine phosphoribosyldiphosphate amidotransferase (EC 2.4.2.14), encoded by k141_74_66.
- ATP + Glycine + 5-Phospho-beta-D-ribosylamine <-> ADP + N1-(5-Phospho-D-ribosyl)glycinamide + H+ + Phosphate in the cytosol. Phosphoribosylglycinamide synthase (EC 6.3.4.13), encoded by k141_74_62 or k141_74_65.
- 10-Formyltetrahydrofolate + N1-(5-Phospho-D-ribosyl)glycinamide <-> N2-Formyl-N1-(5-phospho-D-ribosyl)glycinamide + H+ + 5,6,7,8-Tetrahydrofolate in the cytosol. Phosphoribosylglycinamide formyltransferase (EC 2.1.2.2), encoded by k141_74_62 or k141_74_64.
- ATP + N2-Formyl-N1-(5-phospho-D-ribosyl)glycinamide + L-Glutamine + H2O -> ADP + 2-(Formamido)-N1-(5-phospho-D-ribosyl)acetamidine + L-Glutamate + 2 H+ + Phosphate in the cytosol. Phosphoribosylformylglycinamidine synthase (EC 6.3.5.3), encoded by k141_74_67 or k141_74_68 or (k141_74_67 and k141_74_68).
- ATP + 2-(Formamido)-N1-(5-phospho-D-ribosyl)acetamidine -> ADP + 5-amino-1-(5-phospho-D-ribosyl)imidazole + H+ + Phosphate in the cytosol. Phosphoribosylaminoimidazole synthase (EC 6.3.3.1), encoded by k141_74_62 or k141_74_65.
- 5-amino-1-(5-phospho-D-ribosyl)imidazole + ATP + Bicarbonate -> 5-phosphoribosyl-5-carboxyaminoimidazole + ADP + H+ + Phosphate in the cytosol. Phosphoribosylaminoimidazole carboxylase (EC 6.3.4.18), encoded by k141_74_70 or k141_74_73 or k141_74_74.
- 10-Formyltetrahydrofolate + 5-Amino-1-(5-Phospho-D-ribosyl)imidazole-4-carboxamide <-> 5-Formamido-1-(5-phospho-D-ribosyl)imidazole-4-carboxamide + 5,6,7,8-Tetrahydrofolate in the cytosol. Phosphoribosylaminoimidazolecarboxamide formyltransferase (EC 2.1.2.3), encoded by k141_74_63.
- H2O + IMP <-> 5-Formamido-1-(5-phospho-D-ribosyl)imidazole-4-carboxamide in the cytosol. IMP cyclohydrolase (EC 2.1.2.3, 3.5.4.10), encoded by k141_74_63.
- ATP + Formate + N1-(5-Phospho-D-ribosyl)glycinamide -> ADP + N2-Formyl-N1-(5-phospho-D-ribosyl)glycinamide + H+ + Phosphate in the cytosol. GAR transformylase-T (EC 2.1.2.-), encoded by k141_74_64 or k141_74_73.
- (S)-Dihydroorotate + Menaquinone 8 -> Menaquinol 8 + Orotate in the cytosol. Dihydroorotic acid (menaquinone-8), encoded by k141_70_6 or (k141_70_6 and k141_70_7).
- (S)-Dihydroorotate + O2 -> Hydrogen peroxide + Orotate in the cytosol. Dihydoorotic acid dehydrogenase  irreversible (EC 1.3.99.11), encoded by k141_12_39 or (k141_70_6 and k141_70_7).
- H+ + Orotidine 5'-phosphate -> CO2 + UMP in the cytosol. Orotidine-5'-phosphate decarboxylase (EC 4.1.1.23), encoded by k141_70_4 or k141_70_5.
- 5-amino-1-(5-phospho-D-ribosyl)imidazole-4-carboxylate + L-Aspartate + ATP -> (S)-2-[5-Amino-1-(5-phospho-D-ribosyl)imidazole-4-carboxamido]succinate + ADP + H+ + Phosphate in the cytosol. Phosphoribosylaminoimidazolesuccinocarboxamide synthase (EC 6.3.2.6), encoded by k141_74_70.
- (S)-2-[5-Amino-1-(5-phospho-D-ribosyl)imidazole-4-carboxamido]succinate <-> 5-Amino-1-(5-Phospho-D-ribosyl)imidazole-4-carboxamide + Fumarate in the cytosol. Adenylosuccinate lyase (EC 4.3.2.2), encoded by k141_74_72.
- N6-(1,2-Dicarboxyethyl)-AMP <-> AMP + Fumarate in the cytosol. Adenylsuccinate lyase (EC 4.3.2.2), encoded by k141_74_72.
- (S)-Dihydroorotate + Fumarate -> Orotate + Succinate in the cytosol. Fumarate dependent DHORD (EC 1.3.98.1), encoded by k141_12_39.
- Alpha-D-Ribose 5-phosphate + Uracil <-> H2O + Pseudouridine 5 phosphate in the cytosol. YUMP synthetase, encoded by k141_142_33 or k141_170_15 or k141_96_17 or (k141_30_41 and k141_70_14 and k141_75_38).
- L-Aspartate + GTP + IMP -> N6-(1,2-Dicarboxyethyl)-AMP + GDP + 2 H+ + Phosphate in the cytosol. Adenylosuccinate synthase (EC 6.3.4.4), encoded by k141_61_1.
- DATP + GMP <-> DADP + GDP in the cytosol. Guanylate kinase  GMPdATP (EC 2.7.4.8), encoded by k141_12_33 or k141_164_17.
- GMP + 2 H+ + NADPH -> IMP + NADP+ + Ammonium in the cytosol. GMP reductase (EC 1.7.1.7), encoded by k141_74_58.
- H2O + IMP + NAD+ -> H+ + NADH + Xanthosine 5'-phosphate in the cytosol. IMP dehydrogenase (EC 1.1.1.205), encoded by k141_109_4.
- ATP + Ammonium + Xanthosine 5'-phosphate -> AMP + GMP + 2 H+ + Diphosphate in the cytosol. GMP synthase (EC 6.3.5.2), encoded by k141_172_27.
- ATP + L-Glutamine + H2O + Xanthosine 5'-phosphate -> AMP + L-Glutamate + GMP + 2 H+ + Diphosphate in the cytosol. GMP synthase (EC 6.3.5.2), encoded by k141_172_27.

Genes: k141_74_72, k141_61_1, k141_74_63, k141_74_70, k141_74_73, k141_74_74, k141_70_10, k141_70_11, k141_70_8, k141_79_9, k141_70_6, k141_70_7, k141_12_39, k141_23_20, k141_74_62, k141_74_64, k141_12_33, k141_164_17, k141_74_66, k141_74_58, k141_172_27, k141_109_4, k141_70_4, k141_70_5, k141_74_65, k141_74_67, k141_74_68, k141_142_33, k141_170_15, k141_96_17, k141_30_41, k141_70_14, k141_75_38